A KEGG organism pathway
Organism: Methanococcoides mangrovi FTZ1
Genes are placed on KEGG's reference pathway by orthology. The organism may not use every step.
Only part of this genome's gene assignments is listed here.

Reactions:
  N-Acetyl-L-glutamate => N-Acetyl-L-glutamate 5-phosphate. ATP + N-Acetyl-L-glutamate <=> ADP + N-Acetyl-L-glutamate 5-phosphate (R02649, EC 2.7.2.8). Catalysed by acetylglutamate kinase: argB (ACR3I3_12040).
  N-Acetyl-L-glutamate 5-phosphate => N-Acetyl-L-glutamate 5-semialdehyde. N-Acetyl-L-glutamate 5-semialdehyde + Orthophosphate + NADP+ <=> N-Acetyl-L-glutamate 5-phosphate + NADPH + H+ (R03443, EC 1.2.1.38). Catalysed by N-acetyl-gamma-glutamyl-phosphate reductase: argC (ACR3I3_04850).

This pathway is 2-Oxocarboxylic acid metabolism - Methanococcoides mangrovi FTZ1.
KEGG pathway mmap01210
Class: Pathway map
